Fatty acid synthesis in an organism or community that the file does not name
Subsystem of SRR9206338.asm1 (Gibbons-Lab/2021_microbiome_course_data), a genome-scale metabolic model of an organism or community that the file does not name. It holds 4 reactions and 6 genes.
The model file names no subsystems; reactions are grouped by the subsystem or pathway that their identifiers have in BiGG, VMH, KEGG or MetaCyc, so a group may be only a fragment of its pathway.

1. Fatty acid biosynthesis (n-C14:1) (FASC141ACP)
   Dodecanoyl-ACP (n-C12:0ACP) + 2 H+ + Malonyl-[acyl-carrier protein] + NADPH → Acyl carrier protein + CO2 + H2O + NADP+ + Cis-tetradec-7-enoyl-[acyl-carrier protein] (n-C14:1)  (cytosol)
   Genes: (k141_13_8 and k141_34_20 and k141_64_83) or (k141_13_8 and k141_34_20 and k141_49_57 and k141_64_83)

2. B-ketoacyl synthetase (octadecanoate) (KAS13), EC 2.3.1.41
   Acetyl-CoA + 23 H+ + 8 Malonyl CoA + 16 NADPH → 8 CO2 + 9 CoA + 7 H2O + 16 NADP+ + Octadecanoate (n-C18:0)  (cytosol)
   Genes: (k141_13_8 and k141_49_57 and k141_64_83 and k141_68_209) or (k141_13_8 and k141_49_57 and k141_64_83 and k141_68_209 and k141_71_90)

3. B-ketoacyl synthetase (n-C18:1) (KAS17)
   Acetyl-CoA + 22 H+ + 8 Malonyl CoA + 15 NADPH → 8 CO2 + 9 CoA + 7 H2O + 15 NADP+ + Octadecenoate (n-C18:1)  (cytosol)
   Genes: (k141_13_8 and k141_49_57 and k141_64_83 and k141_68_209) or (k141_13_8 and k141_49_57 and k141_64_83 and k141_68_209 and k141_71_90)

4. B-ketoacyl synthetase (n-C16:1) (KAS7)
   Acetyl-CoA + 19 H+ + 7 Malonyl CoA + 13 NADPH → 7 CO2 + 8 CoA + 6 H2O + Hexadecenoate (n-C16:1) + 13 NADP+  (cytosol)
   Genes: (k141_13_8 and k141_49_57 and k141_64_83 and k141_68_209) or (k141_13_8 and k141_49_57 and k141_64_83 and k141_68_209 and k141_71_90)

Genes: k141_13_8, k141_34_20, k141_64_83, k141_49_57, k141_68_209, k141_71_90